UMP biosynthesis I in Brevibacterium linens
Subsystem of Brevibacterium_linens_Metacyc (JunGeng/Microbiota-D3), a genome-scale metabolic model of Brevibacterium linens. It holds 4 reactions and 5 genes.

1. dihydroorotase;dihydrooratase, EC 3.5.2.3
   (S)-dihydroorotate + H2O <-> N-carbamoyl-L-aspartate + H+  (system)
   Genes: WP_062861729.1

2. aspartate carbamoyltransferase;aspartate transcarbamylase, EC 2.1.3.2
   carbamoyl phosphate + L-aspartate <-> N-carbamoyl-L-aspartate + H+ + phosphate  (system)
   Genes: WP_062861730.1

3. carbamoyl phosphate synthase;carbamoyl-phosphate synthetase;carbamoyl phosphate synthetase;glutamine-dependent carbamoyl-phosphate synthase;carbamoyl-phosphate synthase (glutamine-hydrolysing), EC 6.3.5.5
   2 ATP + L-glutamine + hydrogencarbonate + H2O -> 2 ADP + carbamoyl phosphate + L-glutamate + 2 H+ + phosphate  (system)
   Genes: WP_062861726.1 or WP_062861727.1

4. dihydroorotate dehydrogenase, EC 1.3.5.2
   (S)-dihydroorotate + ETR-Quinones -> ETR-Quinols + orotate  (system)
   Genes: WP_082819348.1

Genes: WP_062861729.1, WP_062861730.1, WP_062861726.1, WP_062861727.1, WP_082819348.1